Amino sugar and nucleotide sugar metabolism - Wolbachia endosymbiont of Wiebesia pumilae
KEGG pathway wew00520
Organism: Wolbachia endosymbiont of Wiebesia pumilae (Prokaryotes > Bacteria > Alphaproteobacteria > Wolbachia)
Genes are placed on KEGG's reference pathway by orthology. The organism may not use every step.
Only part of this genome's gene assignments is listed here.
Class: Metabolism > Glycan biosynthesis and metabolism

[UDP-MurNAc biosynthesis, Fru-6P => UDP-MurNAc (module M00995, partly present)]
1) D-Fructose 6-phosphate => D-Glucosamine 6-phosphate. L-Glutamine + D-Fructose 6-phosphate <=> L-Glutamate + D-Glucosamine 6-phosphate (R00768, EC 2.6.1.16). Catalysed by glutamine---fructose-6-phosphate transaminase (isomerizing): glmS (HUB92_06580).
2) D-Glucosamine 6-phosphate <=> alpha-D-Glucosamine 1-phosphate. Reaction R02060.
3) alpha-D-Glucosamine 1-phosphate => N-Acetyl-alpha-D-glucosamine 1-phosphate. Acetyl-CoA + alpha-D-Glucosamine 1-phosphate <=> CoA + N-Acetyl-alpha-D-glucosamine 1-phosphate (R05332, EC 2.3.1.157). Catalysed by bifunctional UDP-N-acetylglucosamine pyrophosphorylase / glucosamine-1-phosphate N-acetyltransferase: glmU (HUB92_05865).
4) N-Acetyl-alpha-D-glucosamine 1-phosphate => UDP-N-acetyl-alpha-D-glucosamine. UTP + N-Acetyl-alpha-D-glucosamine 1-phosphate <=> Diphosphate + UDP-N-acetyl-alpha-D-glucosamine (R00416, EC 2.7.7.23). Catalysed by bifunctional UDP-N-acetylglucosamine pyrophosphorylase / glucosamine-1-phosphate N-acetyltransferase: glmU.
5) UDP-N-acetyl-alpha-D-glucosamine => UDP-N-acetyl-3-(1-carboxyvinyl)-D-glucosamine. Phosphoenolpyruvate + UDP-N-acetyl-alpha-D-glucosamine <=> UDP-N-acetyl-3-(1-carboxyvinyl)-D-glucosamine + Orthophosphate (R00660, EC 2.5.1.7). Catalysed by UDP-N-acetylglucosamine 1-carboxyvinyltransferase: murA (HUB92_03460).
6) UDP-N-acetyl-3-(1-carboxyvinyl)-D-glucosamine => UDP-N-acetylmuramate. UDP-N-acetylmuramate + NAD+ <=> UDP-N-acetyl-3-(1-carboxyvinyl)-D-glucosamine + NADH + H+ (R03191, EC 1.3.1.98). Catalysed by UDP-N-acetylmuramate dehydrogenase: murB (HUB92_06565). Alternatively: UDP-N-acetylmuramate + NADP+ <=> UDP-N-acetyl-3-(1-carboxyvinyl)-D-glucosamine + NADPH + H+ (R03192, EC 1.3.1.98). Catalysed by UDP-N-acetylmuramate dehydrogenase: murB.

[Further reactions]
  D-Mannose 6-phosphate <=> D-Mannose 1-phosphate (R01818, EC 5.4.2.8). Catalysed by phosphomannomutase: HUB92_01910.
